One subsystem of 463025.4 (emmamglass/ProbioticsAndWomensHealth), a genome-scale metabolic model of Bordetella bronchialis: 8 reactions and 14 genes.
The model file names no subsystems; reactions are grouped by the subsystem or pathway that their identifiers have in BiGG, VMH, KEGG or MetaCyc, so a group may be only a fragment of its pathway.
The model names genes by KEGG entries, such as swi:Swit_2469. These are probably homologs, not this organism's own genes.

reaction | equation | compartment | EC | gene rule | PMID
Nitrile aminohydrolase | R-CN + 2 H2O ⇌ NH3 + Carboxylic acid | cytosol | 3.5.5.1, 3.5.5.2, 3.5.5.5 | swi:Swit_2469 or dar:Daro_3329 | -
ATP:carbamate phosphotransferase | Carbamate + ATP ⇌ ADP + Carbamoylphosphate | cytosol | 2.7.2.2 | bbro:BAU06_06185 or bbro:BAU06_06190 or haxi:HAALTHF_04080n | -
reduced ferredoxin:dinitrogen oxidoreductase (ATP-hydrolysing) | N2 + 8 Reducedferredoxin + 16 H2O + 16 ATP ⇌ 8 Oxidizedferredoxin + 16 ADP + 16 Phosphate + 2 NH3 + 6 H+ + H2 | cytosol | 1.18.6.1 | mig:Metig_1419 | -
ethylnitronate:oxygen 2-oxidoreductase (nitrite-forming) | Ethylnitronate + O2 + H+ + FMNH2 ⇌ H2O + FMN + Acetaldehyde + Nitrite | cytosol | 1.13.12.16 | bbro:BAU06_14345 or bao:BAMF_2926 | -
ammonium-hydroxide:NADP+ oxidoreductase | Nitrite + 3 NADH + 4 H+ → NH4OH + H2O + 3 NAD | cytosol | 1.7.1.4 | bbro:BAU06_06400 or aprs:BI364_15200 or bbro:BAU06_06395 or bfz:BAU07_19520 | -
ammonia:ferricytochrome-c oxidoreductase | 2 H2O + NH3 + 6 Cytochrome c3+ ⇌ 7 H+ + Nitrite + 6 Cytochrome c2+ | cytosol | 1.7.2.2 | ebt:EBL_c30780 | -
Nitrite Reductase (No-Forming) | H+ + Nitrite + Cytochrome c2+ ⇌ NO + H2O + Cytochrome c3+ | cytosol | 1.7.2.1 | put:PT7_3282 | -
Nitric-Oxide:Oxidized Azurin Oxidoreductase | Oxidized azurin + H2O + NO ⇌ Reduced azurin + H+ + Nitrite | cytosol | 1.7.2.1 | put:PT7_3282 | -

Subsystem: Nitrogen metabolism